Cardiolipin Biosynthesis CL(13:0/17:0/i-22:0/25:0) (SMP0195435)

Organism: Homo sapiens
Category: Metabolite Pathway / Metabolic

Summary:
Cardiolipin (CL) is an important component of the inner mitochondrial membrane where it constitutes about 20% of the total lipid composition. It is essential for the optimal function of numerous enzymes that are involved in mitochondrial energy metabolism (Wikipedia). Cardiolipin biosynthesis occurs mainly in the mitochondria, but there also exists an alternative synthesis route for CDP-diacylglycerol that takes place in the endoplasmic reticulum. This second route may supplement this pathway. All membrane-localized enzymes are coloured dark green in the image. First, dihydroxyacetone phosphate (or glycerone phosphate) from glycolysis is used by the cytosolic enzyme glycerol-3-phosphate dehydrogenase [NAD(+)] to synthesize sn-glycerol 3-phosphate. Second, the mitochondrial outer membrane enzyme glycerol-3-phosphate acyltransferase esterifies an acyl-group to the sn-1 position of sn-glycerol 3-phosphate to form 1-acyl-sn-glycerol 3-phosphate (lysophosphatidic acid or LPA). Third, the enzyme 1-acyl-sn-glycerol-3-phosphate acyltransferase converts LPA into phosphatidic acid (PA or 1,2-diacyl-sn-glycerol 3-phosphate) by esterifying an acyl-group to the sn-2 position of the glycerol backbone. PA is then transferred to the inner mitochondrial membrane to continue cardiolipin synthesis. Fourth, magnesium-dependent phosphatidate cytidylyltransferase catalyzes the conversion of PA into CDP-diacylglycerol. Fifth, CDP-diacylglycerol--glycerol-3-phosphate 3-phosphatidyltransferase synthesizes phosphatidylglycerophosphate (PGP). Sixth, phosphatidylglycerophosphatase and protein-tyrosine phosphatase dephosphorylates PGP to form phosphatidylglycerol (PG). Last, cardiolipin synthase catalyzes the synthesis of cardiolipin by transferring a phosphatidyl group from a second CDP-diacylglycerol to PG. It requires a divalent metal cation cofactor.

References:
PMID 16678169, PMID 21173190, PMID 22409430, PMID 18238778, PMID 16460752, PMID 24549054, PMID 7772607, PMID 14702039, PMID 17974005